heterolactic fermentation in an organism or community that the file does not name
Subsystem of filtered-Reactions.tbl (DriesClose/Validation-PaRMMoSaHN), a genome-scale metabolic model of an organism or community that the file does not name. It holds 44 reactions and 18 genes.

1. ATP:D-glucose 6-phosphotransferase, EC 2.7.1.1, 2.7.1.2
   D-Glucose + ATP → H+ + ADP + D-glucose-6-phosphate  (cytosol)
   Genes: OCPOBL_00040

2. D-glucose-6-phosphate aldose-ketose-isomerase, EC 5.3.1.9
   D-glucose-6-phosphate ⇌ D-fructose-6-phosphate  (cytosol)
   Genes: OCPOBL_16605 or OCPOBL_20340

3. beta-D-Glucose 6-phosphate ketol-isomerase, EC 5.3.1.9
   beta-D-Glucose 6-phosphate ⇌ D-fructose-6-phosphate  (cytosol)
   Genes: OCPOBL_16605 or OCPOBL_20340

4. alpha-D-Glucose 6-phosphate ketol-isomerase, EC 5.3.1.9
   D-glucose-6-phosphate ⇌ beta-D-Glucose 6-phosphate  (cytosol)
   Genes: OCPOBL_16605 or OCPOBL_20340

5. 2-phospho-D-glycerate hydro-lyase (phosphoenolpyruvate-forming), EC 4.2.1.11
   2-Phospho-D-glycerate ⇌ H2O + Phosphoenolpyruvate  (cytosol)
   Genes: OCPOBL_03835

6. ATP:pyruvate 2-O-phosphotransferase, EC 2.7.1.40
   H+ + ADP + Phosphoenolpyruvate → Pyruvate + ATP  (cytosol)
   Genes: OCPOBL_28815

7. (S)-Lactate:NAD+ oxidoreductase, EC 1.1.1.27
   NAD + L-Lactate ⇌ Pyruvate + H+ + NADH  (cytosol)
   Genes: OCPOBL_23120 or OCPOBL_24750

8. GTP:pyruvate 2-O-phosphotransferase, EC 2.7.1.40
   H+ + Phosphoenolpyruvate + GDP → Pyruvate + GTP  (cytosol)
   Genes: OCPOBL_28815

9. CTP:pyruvate 2-O-phosphotransferase, EC 2.7.1.40
   H+ + Phosphoenolpyruvate + CDP → Pyruvate + CTP  (cytosol)
   Genes: OCPOBL_28815

10. UTP:pyruvate 2-O-phosphotransferase, EC 2.7.1.40
   H+ + UDP + Phosphoenolpyruvate → Pyruvate + UTP  (cytosol)
   Genes: OCPOBL_28815

11. ITP:pyruvate 2-O-phosphotransferase, EC 2.7.1.40
   H+ + Phosphoenolpyruvate + IDP → Pyruvate + ITP  (cytosol)
   Genes: OCPOBL_28815

12. dATP:pyruvate 2-O-phosphotransferase, EC 2.7.1.40
   H+ + Phosphoenolpyruvate + dADP → Pyruvate + dATP  (cytosol)
   Genes: OCPOBL_28815

13. dGTP:pyruvate 2-O-phosphotransferase, EC 2.7.1.40
   H+ + Phosphoenolpyruvate + dGDP → Pyruvate + dGTP  (cytosol)
   Genes: OCPOBL_28815

14. NTP:pyruvate O2-phosphotransferase, EC 2.7.1.40
   H+ + Phosphoenolpyruvate + NDP → Pyruvate + NTP  (cytosol)
   Genes: OCPOBL_28815

15. Ethanol:NAD+ oxidoreductase, EC 1.1.1.1
   NAD + Ethanol ⇌ H+ + NADH + Acetaldehyde  (cytosol)
   Genes: OCPOBL_06535 or OCPOBL_08295 or OCPOBL_15640

16. acetaldehyde:NAD+ oxidoreductase (CoA-acetylating), EC 1.2.1.10
   NAD + CoA + Acetaldehyde ⇌ H+ + NADH + Acetyl-CoA  (cytosol)
   Genes: OCPOBL_06535 or OCPOBL_08295 or OCPOBL_15640

17. Glycerol:NAD+ oxidoreductase, EC 1.1.1.1
   NAD + Glycerol ⇌ H+ + NADH + D-Glyceraldehyde  (cytosol)
   Genes: OCPOBL_02805 or OCPOBL_03470 or OCPOBL_06535 or OCPOBL_08295 or OCPOBL_15640

18. D-Glyceraldehyde-3-phosphate:NAD+ oxidoreductase(phosphorylating), EC 1.2.1.12
   Phosphate + NAD + Glyceraldehyde3-phosphate ⇌ H+ + NADH + 1,3-Bisphospho-D-glycerate  (cytosol)
   Genes: OCPOBL_03755

19. ATP:3-phospho-D-glycerate 1-phosphotransferase, EC 2.7.2.3
   ATP + 3-Phosphoglycerate ⇌ ADP + 1,3-Bisphospho-D-glycerate  (cytosol)
   Genes: OCPOBL_03760

20. butanal:NAD+ oxidoreductase (CoA-acylating), EC 1.2.1.57
   NAD + CoA + Butanal ⇌ H+ + NADH + Butyryl-CoA  (cytosol)
   Genes: OCPOBL_06535 or OCPOBL_08295 or OCPOBL_15640

21. 2,3-bisphospho-D-glycerate 2-phosphohydrolase, EC 5.4.2.11, 3.1.3.13
   H2O + DPG → 2 H+ + Phosphate + 3-Phosphoglycerate  (cytosol)
   Genes: OCPOBL_15555

22. 2-Phospho-D-glycerate 2,3-phosphomutase, EC 5.4.2.12
   2-Phospho-D-glycerate ⇌ 3-Phosphoglycerate  (cytosol)
   Genes: OCPOBL_03795 or OCPOBL_15555

23. D-Ribulose-5-phosphate 3-epimerase, EC 5.1.3.1
   D-Ribulose5-phosphate ⇌ D-Xylulose5-phosphate  (cytosol)
   Genes: OCPOBL_02120

24. ATP:beta-D-glucose 6-phosphotransferase, EC 2.7.1.1, 2.7.1.2
   beta-D-Glucose + ATP → H+ + ADP + beta-D-Glucose 6-phosphate  (cytosol)
   Genes: OCPOBL_00040

25. Retinol:NAD+ oxidoreductase, EC 1.1.1.1
   NAD + Retinol ⇌ H+ + NADH + Retinal  (cytosol)
   Genes: OCPOBL_06535 or OCPOBL_08295 or OCPOBL_15640

26. Propane-1,3-diol:NAD+ 1-oxidoreductase, EC 1.1.1.1
   H+ + NADH + Propanal ⇌ NAD + Optal  (cytosol)
   Genes: OCPOBL_06535 or OCPOBL_08295 or OCPOBL_10960 or OCPOBL_15640

27. Phenylethylalcohol:NAD+ oxidoreductase, EC 1.1.1.1
   NAD + 2-phenylethanol ⇌ H+ + NADH + alpha-Tolualdehyde  (cytosol)
   Genes: OCPOBL_06535 or OCPOBL_08295 or OCPOBL_15640

28. 3-Mercaptolactate:NAD+ oxidoreductase, EC 1.1.1.27
   NAD + 3-Mercaptolactate ⇌ H+ + NADH + Mercaptopyruvate  (cytosol)
   Genes: OCPOBL_23120 or OCPOBL_24750

29. 3-Phospho-D-erythronate hydro-lyase, EC 4.2.1.11
   3-Phospho-D-erythronate ⇌ H2O + Phosphoenol-4-deoxy-3-tetrulosonate  (cytosol)
   Genes: OCPOBL_03835

30. 4-Hydroxyphenylethanol:NAD+ oxidoreductase, EC 1.1.1.1
   NAD + Tyrosol ⇌ H+ + NADH + 4-Hydroxyphenylacetaldehyde  (cytosol)
   Genes: OCPOBL_06535 or OCPOBL_08295 or OCPOBL_15640

31. rxn03282, EC 1.1.1.1
   NAD + 5beta-Cholestane-3alpha,7alpha,26-triol ⇌ H+ + NADH + 3alpha,7alpha-Dihydroxy-5beta-cholestan-26-al  (cytosol)
   Genes: OCPOBL_06535 or OCPOBL_08295 or OCPOBL_15640

32. 3,4-Dihydroxyphenylethyleneglycol:NAD+ oxidoreductase, EC 1.1.1.1
   NAD + 3,4-Dihydroxyphenylethyleneglycol ⇌ H+ + NADH + 3,4-Dihydroxymandelaldehyde  (cytosol)
   Genes: OCPOBL_06535 or OCPOBL_08295 or OCPOBL_15640

33. 3-Methylbutanol:NAD(P) oxidoreductase, EC 1.1.1.1
   NAD + Isoamyl alcohol ⇌ H+ + NADH + 3-Methylbutanal  (cytosol)
   Genes: OCPOBL_06535 or OCPOBL_08295 or OCPOBL_15640

34. 1-hydroxymethylnaphthalene:NAD+ oxidoreductase, EC 1.1.1.1
   NAD + 1-Naphthalenemethanol ⇌ H+ + NADH + 1-Naphthaldehyde  (cytosol)
   Genes: OCPOBL_06535 or OCPOBL_08295 or OCPOBL_15640

35. (2-naphthyl)methanol:NAD+ oxidoreductase, EC 1.1.1.1
   NAD + (2-Naphthyl)methanol ⇌ H+ + NADH + 2-Naphthaldehyde  (cytosol)
   Genes: OCPOBL_06535 or OCPOBL_08295 or OCPOBL_15640

36. Trichloroethanol:NAD+ oxidoreductase, EC 1.1.1.1
   H+ + NADH + Chloral hydrate → H2O + NAD + Trichloroethanol  (cytosol)
   Genes: OCPOBL_06535 or OCPOBL_08295 or OCPOBL_15640

37. alcophosphamide:NAD+ oxidoreductase, EC 1.1.1.1
   H+ + NADH + Aldophosphamide ⇌ NAD + Alcophosphamide  (cytosol)
   Genes: OCPOBL_06535 or OCPOBL_08295 or OCPOBL_15640

38. 2-phenyl-1,3-propanediol monocarbamate:NAD+ oxidoreductase, EC 1.1.1.1
   NAD + 2-Phenyl-1,3-propanediol monocarbamate ⇌ H+ + NADH + 3-Carbamoyl-2-phenylpropionaldehyde  (cytosol)
   Genes: OCPOBL_06535 or OCPOBL_08295 or OCPOBL_15640

39. 4-hydroxy-5-phenyltetrahydro-1,3-oxazin-2-one:NAD+ oxidoreductase, EC 1.1.1.1
   NAD + 4-Hydroxy-5-phenyltetrahydro-1,3-oxazin-2-one ⇌ H+ + NADH + 5-Phenyl-1,3-oxazinane-2,4-dione  (cytosol)
   Genes: OCPOBL_06535 or OCPOBL_08295 or OCPOBL_15640

40. trans-3-Chloro-2-propene-1-ol:NAD+ oxidoreductase, EC 1.1.1.1
   NAD + trans-3-Chloro-2-propene-1-ol ⇌ H+ + NADH + 3-Chloroallyl aldehyde  (cytosol)
   Genes: OCPOBL_06535 or OCPOBL_08295 or OCPOBL_15640

41. cis-3-Chloro-2-propene-1-ol:NAD+ oxidoreductase, EC 1.1.1.1
   NAD + cis-3-Chloro-2-propene-1-ol ⇌ H+ + NADH + cis-3-Chloroallyl aldehyde  (cytosol)
   Genes: OCPOBL_06535 or OCPOBL_08295 or OCPOBL_15640

42. ATP:alpha-D-glucose 6-phosphotransferase, EC 2.7.1.1, 2.7.1.2
   ATP + ALPHA-D-GLUCOSE → H+ + ADP + 6-O-phosphonato-alpha-D-glucopyranose  (cytosol)
   Genes: OCPOBL_00040

43. alpha-D-Glucose 6-phosphate ketol-isomerase, EC 5.3.1.9
   6-O-phosphonato-alpha-D-glucopyranose ⇌ 6-O-phosphonato-beta-D-fructofuranose  (cytosol)
   Genes: OCPOBL_16605 or OCPOBL_20340

44. Ribulose Phosphate 3 Epimerase, EC 5.1.3.1
   L-ribulose-5-phosphate ⇌ L-Xylulose 5-phosphate  (cytosol)
   Genes: OCPOBL_02120

Genes: OCPOBL_28815, OCPOBL_06535, OCPOBL_08295, OCPOBL_15640, OCPOBL_00040, OCPOBL_03835, OCPOBL_23120, OCPOBL_24750, OCPOBL_16605, OCPOBL_20340, OCPOBL_02805, OCPOBL_03470, OCPOBL_03755, OCPOBL_03760, OCPOBL_15555, OCPOBL_03795, OCPOBL_02120, OCPOBL_10960